One subsystem of B_thetaiotaomicron_VPI5482 (cumbof/muODE), a genome-scale metabolic model of an organism or community that the file does not name: 5 reactions and 5 genes.

1. ATP:acetate phosphotransferase, EC 2.7.2.1
   ATP + Acetate <-> ADP + Acetylphosphate  (cytosol)
   Genes: NC_004663_1_3786 or NC_004663_1_722

2. ATP:propanoate phosphotransferase, EC 2.7.2.15, 2.7.2.1
   ATP + Propionate <-> ADP + Propionyl phosphate  (cytosol)
   Genes: NC_004663_1_3786 or NC_004663_1_722

3. 5-Formiminotetrahydrofolate ammonia-lyase (cyclizing), EC 4.3.1.4
   2 H+ + 5-Formiminotetrahydrofolate -> NH3 + 5-10-Methenyltetrahydrofolate  (cytosol)
   Genes: NC_004663_1_2744

4. 5,10-Methenyltetrahydrofolate 5-hydrolase(decyclizing), EC 3.5.4.9
   H2O + 5-10-Methenyltetrahydrofolate <-> H+ + 10-Formyltetrahydrofolate  (cytosol)
   Genes: NC_004663_1_1648

5. 10-Formyltetrahydrofolate amidohydrolase, EC 3.5.1.10
   H2O + 10-Formyltetrahydrofolate -> H+ + Formate + Tetrahydrofolate  (cytosol)
   Genes: NC_004663_1_1417

Genes: NC_004663_1_3786, NC_004663_1_722, NC_004663_1_1417, NC_004663_1_1648, NC_004663_1_2744

Subsystem: purine nucleobases degradation I (anaerobic)